Glyoxylate and dicarboxylate metabolism in Streptococcus mutans SM6
Subsystem of AGORA2 Streptococcus mutans SM6, a genome-scale metabolic model of Streptococcus mutans SM6, version 2.01. It holds 3 reactions and 4 genes.

1. Glycoaldehyde:CO2 ligase (GCALDL), EC 4.1.1.40
   CO2 + glycolaldehyde → H+ + 3-hydroxypyruvate  (cytosol)
   Genes: SMU82_RS02080
   MetaNetX MNXR3013

2. Glycerate Kinase (GLYCK2), EC 2.7.1.165, 2.7.1.31
   ATP + D-glycerate → D-Glycerate 2-phosphate + ADP + H+  (cytosol)
   Genes: SMU82_RS04575
   KEGG R08572; MetaNetX MNXR100329

3. Phosphoglycolate Phosphatase (PGLYCP), EC 3.1.3.18
   2-phosphonatoglycolate(3-) + H2O → glycolate + phosphate  (cytosol)
   Genes: SMU82_RS00710 or WP_002283726.1
   MetaNetX MNXR4193